Exchange and demand reactions in Limosilactobacillus reuteri
Subsystem of Lactobacillus reuteri strain 114q (Tjmoutinho/Lactobacillus), a genome-scale metabolic model of Limosilactobacillus reuteri. It holds 84 reactions.

Boundary reactions, extracellular, both ways: Urea; H+; L-methionine R-oxide; Pb; Glycine; Salicin; Cd2+; GLUM; D-Fructose; H2O; L-Glutamate; Na+; Cu2+; Glycerol-3-phosphate; L-Arabinose; D-Mannitol; GLCN; NH3; L-Arginine; Ornithine; Fe2+; Maltose; Nicotinamide ribonucleotide; Glycerol; Phosphate; L-Methionine; Zn2+; D-Glucose; Sucrose; Dulcose; D-Serine; GABA; L-Serine; Xylose; D-Methionine; N-Acetyl-D-glucosamine; Ursin; XAN; Riboflavin; Sorbitol; D-Alanine; Galactose; Mg; L-Malate; D-Mannose; L-Lysine; fe3; Mn2+; Co2+; L-Methionine S-oxide; Cl-; 2-Oxoglutarate; Hg2+; TRHL; HYXN; BIOT; O2; Uracil; L-Glutamine; K+; Thiamin; CELB; CO2; L-Tyrosine; Ala-Leu; L-Tryptophan; S-Ribosylhomocysteine; Guanosine; Spermidine; Dephospho-CoA; L-Histidine; L-Isoleucine; Folate; 4-Hydroxybenzoate; Chorismate; Gly-Phe; Ca2+; Sulfate; L-Valine; ocdca; CoA; L-Leucine; Heme.
Boundary reactions, cytosol, both ways: Biomass.